One subsystem of Model Exported from COBRA Toolbox (emilpaulitz/PCM), a genome-scale metabolic model of an organism or community that the file does not name: 8 reactions and 1 gene.

- Adenosine 5-monophosphate + 2 H+, proton + Dimethylallyl_diphosphate + 0.448082 prot_standard → Diphosphate, Pyrophosphate + N6-Prenyladenosine 5'-phosphate in the chloroplast. 2-isopentenyl-diphosphate:AMP delta2-isopentenyltransferase (EC 2.5.1.27), no gene assigned.
- O2, oxygen + H+, proton + [Reduced NADPH---hemoprotein reductase] + N6-Prenyladenosine 5'-phosphate + 0.448082 prot_standard → H2O, water + [Oxidized NADPH---hemoprotein reductase] + trans-Zeatin riboside monophosphate in the chloroplast. isopentenyladenosine-5'-monophosphate,NADPH---hemoprotein reductase:oxygen oxidoreductase (trans-zeatin-riboside-monophosphate-forming) (EC 1.14.13.-), no gene assigned.
- H2O, water + [Oxidized NADPH---hemoprotein reductase] + trans-Zeatin riboside monophosphate + 0.448082 prot_standard → O2, oxygen + H+, proton + [Reduced NADPH---hemoprotein reductase] + N6-Prenyladenosine 5'-phosphate in the chloroplast. isopentenyladenosine-5'-monophosphate,NADPH---hemoprotein reductase:oxygen oxidoreductase (trans-zeatin-riboside-monophosphate-forming) (reversible) (EC 1.14.13.-), no gene assigned.
- Adenosine 5-triphosphate + 4 H+, proton + Dimethylallyl_diphosphate + 4.18609 prot_G00255 → Diphosphate, Pyrophosphate + N6-Prenyladenosine 5'-triphosphate in the chloroplast. dimethylallyl-diphosphate:ATP dimethylallyltransferase (EC 2.5.1.112), encoded by ATAre_2_1G32910.
- Adenosine 5-diphosphate + 3 H+, proton + Dimethylallyl_diphosphate + 2.09315 prot_G00255 → Diphosphate, Pyrophosphate + N6-Prenyladenosine 5'-diphosphate in the chloroplast. dimethylallyl-diphosphate:ADP dimethylallyltransferase (EC 2.5.1.112), encoded by ATAre_2_1G32910.
- Orthophosphate + 2 H+, proton + trans-Zeatin riboside + 0.448082 prot_standard → H2O, water + trans-Zeatin riboside monophosphate in the chloroplast. trans-Zeatin riboside monophosphate dephosphorylation (reversible), no gene assigned.
- H2O, water + trans-Zeatin riboside monophosphate + 0.448082 prot_standard → Orthophosphate + 2 H+, proton + trans-Zeatin riboside in the chloroplast. trans-Zeatin riboside monophosphate dephosphorylation, no gene assigned.
- trans-Zeatin riboside [chloroplast] → trans-Zeatin riboside [cytosol]. trans-zeatin riboside transporter, precursor for zeatin/cytokininin production, no gene assigned.

Subsystem: cytokinin biosynthesis